AGORA2 Salmonella enterica subsp enterica serovar Typhimurium str 14028S: Glycerophospholipid metabolism (part 1 of 2)
Organism: Salmonella enterica subsp enterica serovar Typhimurium str 14028S
203 reactions and 69 genes.

reaction | equation | compartment | EC | gene rule | PMID
CDPcholine:1-alkenyl-2-acylglycerol cholinephosphotransferase | 1-Alkenyl-2-acylglycerol + CDPcholine ⇌ Choline plasmalogen + CMP + H+ | cytosol | - | WP_000039997.1 | -
Acetyl-CoA:1-alkyl-sn-glycero-3-phosphate 2-O-acetyltransferase | 1-alkyl-sn-glycerol 3-phosphate(1-) + Acetyl-CoA + H+ ⇌ 2-Acetyl-1-alkyl-sn-glycero-3-phosphate + CoA | cytosol | - | STM14_RS07380 or WP_001263889.1 | -
14-methyl-hexa-decanoyl-ACP[acyl-carrier-protein] transferase | 14-methyl-hexa-decanoyl-ACP + CoA ⇌ acyl carrier protein + fa12coa,Anteiso-C17:0 CoA Anteisoheptadecanoyl-CoA | cytosol | 2.3.1.180 | STM14_RS06475 | -
2-methylbutanoyl-CoA[acyl-carrier-protein] transferase | 2-methylbutanoyl-CoA(4-) + acyl carrier protein ⇌ 2-methylbutanoyl-ACP,2-methylbutyryl-ACP + CoA | cytosol | 2.3.1.180 | STM14_RS06475 | -
12-methyl-tetra-decanoyl-ACP[acyl-carrier-protein] transferase | 12-methyl-tetra-decanoyl-ACP + CoA ⇌ acyl carrier protein + fa4coa,Anteiso-C15:0 CoA Anteisopentadecanoyl-CoA | cytosol | 2.3.1.180 | STM14_RS06475 | -
2-methylpropionyl-CoA[acyl-carrier-protein] transferase | acyl carrier protein + isobutyryl-CoA(4-) ⇌ 2-methylpropionyl-ACP,isobutyryl-ACP + CoA | cytosol | 2.3.1.180 | STM14_RS06475 | -
14-methyl-pentadecanoyl-ACP[acyl-carrier-protein] transferase | 14-methyl-pentadecanoyl-ACP + CoA ⇌ acyl carrier protein + fa6coa,Iso-C16:0 CoA Isohexadecanoyl-CoA | cytosol | 2.3.1.180 | STM14_RS06475 | -
15-methyl-hexa-decanoyl-ACP[acyl-carrier-protein] transferase | 15-methyl-hexa-decanoyl-ACP + CoA ⇌ acyl carrier protein + fa11coa, Iso-C17:0 CoA Isoheptadecanoyl-CoA | cytosol | 2.3.1.180 | STM14_RS06475 | -
13-methyl-tetra-decanoyl-ACP[acyl-carrier-protein] transferase | 13-methyl-tetra-decanoyl-ACP + CoA ⇌ acyl carrier protein + fa3coa,Iso-C15:0 CoA Isopentadecanoyl-CoA | cytosol | 2.3.1.180 | STM14_RS06475 | -
12-methyl-tridecanoyl-ACP[acyl-carrier-protein] transferase | 12-methyl-tridecanoyl-ACP + CoA ⇌ acyl carrier protein + fa1coa,Iso-C14:0 CoA Isotetradecanoyl-CoA | cytosol | 2.3.1.180 | STM14_RS06475 | -
3-methylbutanoyl-CoA[acyl-carrier-protein] transferase | acyl carrier protein + Isovaleryl-CoA ⇌ 3-methylbutanoyl-ACP,isovaleryl-ACP + CoA | cytosol | 2.3.1.180 | STM14_RS06475 | -
hexadecanoyl-ACP[acyl-carrier-protein] transferase | CoA + Palmitoyl-ACP (n-C16:0ACP) ⇌ acyl carrier protein + Palmitoyl-CoA (n-C16:0CoA) | cytosol | 2.3.1.180 | STM14_RS06475 | -
stearyl-ACP[acyl-carrier-protein] transferase | CoA + Octadecanoyl-ACP (n-C18:0ACP) ⇌ acyl carrier protein + Stearoyl-CoA (n-C18:0CoA) | cytosol | 2.3.1.180 | STM14_RS06475 | -
tetradecanoyl-ACP[acyl-carrier-protein] transferase | CoA + Myristoyl-ACP (n-C14:0ACP) ⇌ acyl carrier protein + Tetradecanoyl-CoA (n-C14:0CoA) | cytosol | 2.3.1.180 | STM14_RS06475 | -
myristoyl-1-acylglycerol-3-phosphate O-acyltransferase | 1-tetradecanoyl-sn-glycerol 3-phosphate + Tetradecanoyl-CoA (n-C14:0CoA) → CoA + 1,2-ditetradecanoyl-sn-glycerol 3-phosphate | cytosol | 2.3.1.51 | WP_000965730.1 or STM14_RS16940 | -
CDP-diacylglycerol synthetase (n-C14:0) | CTP + H+ + 1,2-ditetradecanoyl-sn-glycerol 3-phosphate → CDP-1,2-ditetradecanoylglycerol + Diphosphate | cytosol | 2.7.7.41 | WP_000922422.1 or STM14_RS01695 | -
CDP-Diacylglycerol pyrophostatase (n-C14:0) | CDP-1,2-ditetradecanoylglycerol + H2O → CMP + 2 H+ + 1,2-ditetradecanoyl-sn-glycerol 3-phosphate | cytosol | 3.6.1.26 | WP_000750761.1 or STM14_RS21390 | -
Phosphatidylglycerol synthase (n-C14:0) | CDP-1,2-ditetradecanoylglycerol + Glycerol 3-phosphate → CMP + H+ + Phosphatidylglycerophosphate (ditetradecanoyl, n-C14:0) | cytosol | 2.7.8.5 | WP_001160192.1 or STM14_RS10635 | -
phosphatidylglycerol phosphate phosphatase (n-C14:0) | H2O + Phosphatidylglycerophosphate (ditetradecanoyl, n-C14:0) → Phosphatidylglycerol (ditetradecanoyl, n-C14:0) + phosphate | cytosol | 3.1.3.27 | (STM14_RS02720 or WP_000154063.1) or (STM14_RS09450 or WP_000948651.1) | -
myristoyl-cardiolipin synthase | 2 Phosphatidylglycerol (ditetradecanoyl, n-C14:0) ⇌ cardiolipin (tetratetradecanoyl, n-C14:0) + Glycerol | cytosol | 2.7.8.- | STM14_RS04695 or STM14_RS09595 | -
palmitoyl-cardiolipin synthase | 2 Phosphatidylglycerol (dihexadecanoyl, n-C16:0) ⇌ cardiolipin (tetrahexadecanoyl, n-C16:0) + Glycerol | cytosol | 2.7.8.- | STM14_RS04695 or STM14_RS09595 | -
stearoyl-cardiolipin synthase | 2 Phosphatidylglycerol (dioctadecanoyl, n-C18:0) ⇌ cardiolipin (tetraoctadecanoyl, n-C18:0) + Glycerol | cytosol | 2.7.8.- | STM14_RS09595 or STM14_RS04695 | -
anteisopentadecanoyl-cardiolipin synthase | 2 Phosphatidylglycerol (12-methyl-tetradecanoyl, anteiso-C15) ⇌ cardiolipin (12-methyl-tetradecanoyl, anteiso-C15) + Glycerol | cytosol | 2.7.8.- | STM14_RS04695 or STM14_RS09595 | -
anteisoheptadecanoyl-cardiolipin synthase | 2 Phosphatidylglycerol (14-methyl-hexadecanoyl, anteiso-C17) ⇌ cardiolipin (14-methyl-hexadecanoyl, anteiso-C17) + Glycerol | cytosol | 2.7.8.- | STM14_RS04695 or STM14_RS09595 | -
isotetradecanoyl-cardiolipin synthase | 2 Phosphatidylglycerol (12-methyltridecanoyl, iso-C14) ⇌ cardiolipin (12-methyl-tridecanoyl, iso-C14) + Glycerol | cytosol | 2.7.8.- | STM14_RS04695 or STM14_RS09595 | -
isopentadecanoyl-cardiolipin synthase | 2 Phosphatidylglycerol (13-methyltetradecanoyl, iso-C15) ⇌ cardiolipin (13-methyl-tetradecanoyl, iso-C15) + Glycerol | cytosol | 2.7.8.- | STM14_RS04695 or STM14_RS09595 | -
isohexadecanoyl-cardiolipin synthase | 2 Phosphatidylglycerol (14-methylpentadecanoyl, iso-C16) ⇌ cardiolipin (14-methyl-pentadecanoyl, iso-C16) + Glycerol | cytosol | 2.7.8.- | STM14_RS09595 or STM14_RS04695 | -
isoheptadecanoyl-cardiolipin synthase | 2 Phosphatidylglycerol (15-methyl-hexadecanoyl, iso-C17) ⇌ cardiolipin (15-methyl-hexadecanoyl, iso-C17) + Glycerol | cytosol | 2.7.8.- | STM14_RS04695 or STM14_RS09595 | -
Glycerol dehydrogenase | Glycerol + NAD+ → glycerone + H+ + NADH | cytosol | 1.1.1.6 | (WP_000258838.1 or STM14_RS18705 or STM14_RS03615 or STM14_RS21610 or WP_000374031.1) or (WP_000374031.1 or STM14_RS03615 or STM14_RS21610 or STM14_RS18705 or WP_000258838.1) | -
Glycerol Kinase | ATP + Glycerol → ADP + Glycerol 3-phosphate + H+ | cytosol | 2.7.1.30 | WP_000136809.1 or STM14_RS21495 | -
glycerol-3-phosphate acyltransferase (C12:0) | Dodecanoyl-ACP (n-C12:0ACP) + Glycerol 3-phosphate → 1-acyl-sn-glycerol 3-phosphate(2-) + acyl carrier protein | cytosol | 2.3.1.15 | (WP_001272784.1 or STM14_RS22240) or (STM14_RS06465 and STM14_RS17110) | -
1-tetradecanoyl-sn-glycerol 3-phosphate O-acyltransferase (n-C12:0) | 1-acyl-sn-glycerol 3-phosphate(2-) + Dodecanoyl-ACP (n-C12:0ACP) → acyl carrier protein + 1,2-didodecanoyl-sn-glycerol 3-phosphate | cytosol | 2.3.1.51 | STM14_RS16940 or WP_000965730.1 | -
CDP-diacylglycerol synthetase (n-C12:0) | CTP + H+ + 1,2-didodecanoyl-sn-glycerol 3-phosphate → CDP-1,2-didodecanoylglycerol + Diphosphate | cytosol | 2.7.7.41 | STM14_RS01695 or WP_000922422.1 | -
CDP-Diacylglycerol pyrophostatase (n-C12:0) | CDP-1,2-didodecanoylglycerol + H2O → CMP + 2 H+ + 1,2-didodecanoyl-sn-glycerol 3-phosphate | cytosol | 3.6.1.26 | WP_000750761.1 or STM14_RS21390 | -
Phosphatidylglycerol synthase (n-C12:0) | CDP-1,2-didodecanoylglycerol + Glycerol 3-phosphate → CMP + H+ + Phosphatidylglycerophosphate (didodecanoyl, n-C12:0) | cytosol | 2.7.8.5 | WP_001160192.1 or STM14_RS10635 | -
phosphatidylglycerol phosphate phosphatase (n-C14:0) | H2O + Phosphatidylglycerophosphate (didodecanoyl, n-C12:0) → Phosphatidylglycerol (didodecanoyl, n-C12:0) + phosphate | cytosol | 3.1.3.27 | (STM14_RS02720 or WP_000154063.1) or (STM14_RS09450 or WP_000948651.1) | -
Phosphatidylserine syntase (n-C12:0) | CDP-1,2-didodecanoylglycerol + L-serine → CMP + H+ + phosphatidylserine (didodecanoyl, n-C12:0) | cytosol | 2.7.8.8 | STM14_RS14515 | -
Phosphatidylserine decarboxylase (n-C12:0) | H+ + phosphatidylserine (didodecanoyl, n-C12:0) → CO2 + phosphatidylethanolamine (didodecanoyl, n-C12:0) | cytosol | 4.1.1.65 | STM14_RS22820 | -
Lysophospholipase L1 (2-acylglycerophosphotidate, n-C12:0) | 1-acyl-sn-glycerol 3-phosphate(2-) + H2O → laurate + Glycerol 3-phosphate + H+ | cytosol | 3.1.1.5 | STM14_RS20865 or WP_000487685.1 | -
glycerol-3-phosphate acyltransferase (C14:0) | Glycerol 3-phosphate + Myristoyl-ACP (n-C14:0ACP) → 1-tetradecanoyl-sn-glycerol 3-phosphate + acyl carrier protein | cytosol | 2.3.1.15 | (STM14_RS22240 or WP_001272784.1) or (STM14_RS17110 and STM14_RS06465) | -
1-tetradecanoyl-sn-glycerol 3-phosphate O-acyltransferase (n-C14:0) | 1-tetradecanoyl-sn-glycerol 3-phosphate + Myristoyl-ACP (n-C14:0ACP) → acyl carrier protein + 1,2-ditetradecanoyl-sn-glycerol 3-phosphate | cytosol | 2.3.1.51 | WP_000965730.1 or STM14_RS16940 | -
Lysophospholipase L1 (2-acylglycerophosphotidate, n-C14:0) | 1-tetradecanoyl-sn-glycerol 3-phosphate + H2O → Glycerol 3-phosphate + H+ + tetradecanoate (n-C14:0) | cytosol | 3.1.1.5 | WP_000487685.1 or STM14_RS20865 | -
glycerol-3-phosphate acyltransferase (C14:1) | Glycerol 3-phosphate + cis-tetradec-7-enoyl-[acyl-carrier protein] (n-C14:1) → 1-tetradec-7-enoyl-sn-glycerol 3-phosphate + acyl carrier protein | cytosol | 2.3.1.15 | (STM14_RS22240 or WP_001272784.1) or (STM14_RS17110 and STM14_RS06465) | -
1-tetradec-7-enoyl-sn-glycerol 3-phosphate O-acyltransferase (n-C14:1) | 1-tetradec-7-enoyl-sn-glycerol 3-phosphate + cis-tetradec-7-enoyl-[acyl-carrier protein] (n-C14:1) → acyl carrier protein + 1,2-ditetradec-7-enoyl-sn-glycerol 3-phosphate | cytosol | 2.3.1.51 | STM14_RS16940 or WP_000965730.1 | -
CDP-diacylglycerol synthetase (n-C14:1) | CTP + H+ + 1,2-ditetradec-7-enoyl-sn-glycerol 3-phosphate → CDP-1,2-ditetradec-7-enoylglycerol + Diphosphate | cytosol | 2.7.7.41 | STM14_RS01695 or WP_000922422.1 | -
CDP-Diacylglycerol pyrophostatase (n-C14:1) | CDP-1,2-ditetradec-7-enoylglycerol + H2O → CMP + 2 H+ + 1,2-ditetradec-7-enoyl-sn-glycerol 3-phosphate | cytosol | 3.6.1.26 | STM14_RS21390 or WP_000750761.1 | -
Phosphatidylglycerol synthase (n-C14:1) | CDP-1,2-ditetradec-7-enoylglycerol + Glycerol 3-phosphate → CMP + H+ + Phosphatidylglycerophosphate (ditetradec-7-enoyl, n-C14:1) | cytosol | 2.7.8.5 | STM14_RS10635 or WP_001160192.1 | -
phosphatidylglycerol phosphate phosphatase (n-C14:1) | H2O + Phosphatidylglycerophosphate (ditetradec-7-enoyl, n-C14:1) → Phosphatidylglycerol (ditetradec-7-enoyl, n-C14:1) + phosphate | cytosol | 3.1.3.27 | (STM14_RS02720 or WP_000154063.1) or (WP_000948651.1 or STM14_RS09450) | -
Phosphatidylserine syntase (n-C14:1) | CDP-1,2-ditetradec-7-enoylglycerol + L-serine → CMP + H+ + phosphatidylserine (ditetradec-7-enoyl, n-C14:1) | cytosol | 2.7.8.8 | STM14_RS14515 | -
Phosphatidylserine decarboxylase (n-C14:1) | H+ + phosphatidylserine (ditetradec-7-enoyl, n-C14:1) → CO2 + phosphatidylethanolamine (ditetradec-7-enoyl, n-C14:1) | cytosol | 4.1.1.65 | STM14_RS22820 | -
Lysophospholipase L1 (2-acylglycerophosphotidate, n-C14:1) | 1-tetradec-7-enoyl-sn-glycerol 3-phosphate + H2O → Glycerol 3-phosphate + H+ + tetradecenoate (n-C14:1) | cytosol | 3.1.1.5 | STM14_RS20865 or WP_000487685.1 | -
glycerol-3-phosphate acyltransferase (C16:0) | Glycerol 3-phosphate + Palmitoyl-ACP (n-C16:0ACP) → 1-hexadecanoyl-sn-glycerol 3-phosphate + acyl carrier protein | cytosol | 2.3.1.15 | (WP_001272784.1 or STM14_RS22240) or (STM14_RS17110 and STM14_RS06465) | -
palmitoyl-1-acylglycerol-3-phosphate O-acyltransferase | 1-hexadecanoyl-sn-glycerol 3-phosphate + Palmitoyl-CoA (n-C16:0CoA) → CoA + 1,2-dihexadecanoyl-sn-glycerol 3-phosphate | cytosol | 2.3.1.51 | WP_000965730.1 or STM14_RS16940 | -
CDP-diacylglycerol synthetase (n-C16:0) | CTP + H+ + 1,2-dihexadecanoyl-sn-glycerol 3-phosphate → CDP-1,2-dihexadecanoylglycerol + Diphosphate | cytosol | 2.7.7.41 | STM14_RS01695 or WP_000922422.1 | -
CDP-Diacylglycerol pyrophostatase (n-C16:0) | CDP-1,2-dihexadecanoylglycerol + H2O → CMP + 2 H+ + 1,2-dihexadecanoyl-sn-glycerol 3-phosphate | cytosol | 3.6.1.26 | WP_000750761.1 or STM14_RS21390 | -
Phosphatidylglycerol synthase (n-C16:0) | CDP-1,2-dihexadecanoylglycerol + Glycerol 3-phosphate → CMP + H+ + Phosphatidylglycerophosphate (dihexadecanoyl, n-C16:0) | cytosol | 2.7.8.5 | STM14_RS10635 or WP_001160192.1 | -
phosphatidylglycerol phosphate phosphatase (n-C16:0) | H2O + Phosphatidylglycerophosphate (dihexadecanoyl, n-C16:0) → Phosphatidylglycerol (dihexadecanoyl, n-C16:0) + phosphate | cytosol | 3.1.3.27 | (STM14_RS02720 or WP_000154063.1) or (STM14_RS09450 or WP_000948651.1) | -
Phosphatidylserine syntase (n-C16:0) | CDP-1,2-dihexadecanoylglycerol + L-serine → CMP + H+ + phosphatidylserine (dihexadecanoyl, n-C16:0) | cytosol | 2.7.8.8 | STM14_RS14515 | -
Phosphatidylserine decarboxylase (n-C16:0) | H+ + phosphatidylserine (dihexadecanoyl, n-C16:0) → CO2 + phosphatidylethanolamine (dihexadecanoyl, n-C16:0) | cytosol | 4.1.1.65 | STM14_RS22820 | -
1-hexadecanoyl-sn-glycerol 3-phosphate O-acyltransferase (n-C16:0) | 1-hexadecanoyl-sn-glycerol 3-phosphate + Palmitoyl-ACP (n-C16:0ACP) → acyl carrier protein + 1,2-dihexadecanoyl-sn-glycerol 3-phosphate | cytosol | 2.3.1.51 | STM14_RS16940 or WP_000965730.1 | -
Lysophospholipase L1 (2-acylglycerophosphotidate, n-C16:0) | 1-hexadecanoyl-sn-glycerol 3-phosphate + H2O → Glycerol 3-phosphate + H+ + Hexadecanoate (n-C16:0) | cytosol | 3.1.1.5 | STM14_RS20865 or WP_000487685.1 | -
glycerol-3-phosphate acyltransferase (C16:1) | Glycerol 3-phosphate + cis-hexadec-9-enoyl-[acyl-carrier protein] (n-C16:1) → 1-hexadec-9-enoyl-sn-glycerol 3-phosphate + acyl carrier protein | cytosol | 2.3.1.15 | (WP_001272784.1 or STM14_RS22240) or (STM14_RS17110 and STM14_RS06465) | -
1-hexadec-7-enoyl-sn-glycerol 3-phosphate O-acyltransferase (n-C16:1) | 1-hexadec-9-enoyl-sn-glycerol 3-phosphate + cis-hexadec-9-enoyl-[acyl-carrier protein] (n-C16:1) → acyl carrier protein + 1,2-dihexadec-9-enoyl-sn-glycerol 3-phosphate | cytosol | 2.3.1.51 | WP_000965730.1 or STM14_RS16940 | -
CDP-diacylglycerol synthetase (n-C16:1) | CTP + H+ + 1,2-dihexadec-9-enoyl-sn-glycerol 3-phosphate → CDP-1,2-dihexadec-9-enoylglycerol + Diphosphate | cytosol | 2.7.7.41 | WP_000922422.1 or STM14_RS01695 | -
CDP-Diacylglycerol pyrophostatase (n-C16:1) | CDP-1,2-dihexadec-9-enoylglycerol + H2O → CMP + 2 H+ + 1,2-dihexadec-9-enoyl-sn-glycerol 3-phosphate | cytosol | 3.6.1.26 | STM14_RS21390 or WP_000750761.1 | -
Phosphatidylglycerol synthase (n-C16:1) | CDP-1,2-dihexadec-9-enoylglycerol + Glycerol 3-phosphate → CMP + H+ + Phosphatidylglycerophosphate (dihexadec-9-enoyl, n-C16:1) | cytosol | 2.7.8.5 | WP_001160192.1 or STM14_RS10635 | -
phosphatidylglycerol phosphate phosphatase (n-C16:1) | H2O + Phosphatidylglycerophosphate (dihexadec-9-enoyl, n-C16:1) → Phosphatidylglycerol (dihexadec-9-enoyl, n-C16:1) + phosphate | cytosol | 3.1.3.27 | (WP_000154063.1 or STM14_RS02720) or (WP_000948651.1 or STM14_RS09450) | -
Phosphatidylserine syntase (n-C16:1) | CDP-1,2-dihexadec-9-enoylglycerol + L-serine → CMP + H+ + phosphatidylserine (dihexadec-9-enoyl, n-C16:1) | cytosol | 2.7.8.8 | STM14_RS14515 | -
Phosphatidylserine decarboxylase (n-C16:1) | H+ + phosphatidylserine (dihexadec-9-enoyl, n-C16:1) → CO2 + phosphatidylethanolamine (dihexadec-9enoyl, n-C16:1) | cytosol | 4.1.1.65 | STM14_RS22820 | -
Lysophospholipase L1 (2-acylglycerophosphotidate, n-C16:1) | 1-hexadec-9-enoyl-sn-glycerol 3-phosphate + H2O → Glycerol 3-phosphate + H+ + Hexadecenoate (n-C16:1) | cytosol | 3.1.1.5 | STM14_RS20865 or WP_000487685.1 | -
glycerol-3-phosphate acyltransferase (C18:0) | Glycerol 3-phosphate + Octadecanoyl-ACP (n-C18:0ACP) → 1-octadecanoyl-sn-glycerol 3-phosphate + acyl carrier protein | cytosol | 2.3.1.15 | (WP_001272784.1 or STM14_RS22240) or (STM14_RS06465 and STM14_RS17110) | -
stearoyl-1-acylglycerol-3-phosphate O-acyltransferase | 1-octadecanoyl-sn-glycerol 3-phosphate + Stearoyl-CoA (n-C18:0CoA) → CoA + 1,2-dioctadecanoyl-sn-glycerol 3-phosphate | cytosol | 2.3.1.51 | WP_000965730.1 or STM14_RS16940 | -
CDP-diacylglycerol synthetase (n-C18:0) | CTP + H+ + 1,2-dioctadecanoyl-sn-glycerol 3-phosphate → CDP-1,2-dioctadecanoylglycerol + Diphosphate | cytosol | 2.7.7.41 | WP_000922422.1 or STM14_RS01695 | -
CDP-Diacylglycerol pyrophostatase (n-C18:0) | CDP-1,2-dioctadecanoylglycerol + H2O → CMP + 2 H+ + 1,2-dioctadecanoyl-sn-glycerol 3-phosphate | cytosol | 3.6.1.26 | STM14_RS21390 or WP_000750761.1 | -
Phosphatidylglycerol synthase (n-C18:0) | CDP-1,2-dioctadecanoylglycerol + Glycerol 3-phosphate → CMP + H+ + Phosphatidylglycerophosphate (dioctadecanoyl, n-C18:0) | cytosol | 2.7.8.5 | STM14_RS10635 or WP_001160192.1 | -
phosphatidylglycerol phosphate phosphatase (n-C18:0) | H2O + Phosphatidylglycerophosphate (dioctadecanoyl, n-C18:0) → Phosphatidylglycerol (dioctadecanoyl, n-C18:0) + phosphate | cytosol | 3.1.3.27 | (STM14_RS02720 or WP_000154063.1) or (WP_000948651.1 or STM14_RS09450) | -
Phosphatidylserine syntase (n-C18:0) | CDP-1,2-dioctadecanoylglycerol + L-serine → CMP + H+ + phosphatidylserine (dioctadecanoyl, n-C18:0) | cytosol | 2.7.8.8 | STM14_RS14515 | -
Phosphatidylserine decarboxylase (n-C18:0) | H+ + phosphatidylserine (dioctadecanoyl, n-C18:0) → CO2 + phosphatidylethanolamine (dioctadecanoyl, n-C18:0) | cytosol | 4.1.1.65 | STM14_RS22820 | -
1-octadecanoyl-sn-glycerol 3-phosphate O-acyltransferase (n-C18:0) | 1-octadecanoyl-sn-glycerol 3-phosphate + Octadecanoyl-ACP (n-C18:0ACP) → acyl carrier protein + 1,2-dioctadecanoyl-sn-glycerol 3-phosphate | cytosol | 2.3.1.51 | STM14_RS16940 or WP_000965730.1 | -
Lysophospholipase L1 (2-acylglycerophosphotidate, n-C18:0) | 1-octadecanoyl-sn-glycerol 3-phosphate + H2O → Glycerol 3-phosphate + H+ + octadecanoate (n-C18:0) | cytosol | 3.1.1.5 | STM14_RS20865 or WP_000487685.1 | -
glycerol-3-phosphate acyltransferase (C18:1) | Glycerol 3-phosphate + cis-octadec-11-enoyl-[acyl-carrier protein] (n-C18:1) → 1-octadec-11-enoyl-sn-glycerol 3-phosphate + acyl carrier protein | cytosol | 2.3.1.15 | (WP_001272784.1 or STM14_RS22240) or (STM14_RS06465 and STM14_RS17110) | -
1-octadec-7-enoyl-sn-glycerol 3-phosphate O-acyltransferase (n-C18:1) | 1-octadec-11-enoyl-sn-glycerol 3-phosphate + cis-octadec-11-enoyl-[acyl-carrier protein] (n-C18:1) → acyl carrier protein + 1,2-dioctadec-11-enoyl-sn-glycerol 3-phosphate | cytosol | 2.3.1.51 | STM14_RS16940 or WP_000965730.1 | -
CDP-diacylglycerol synthetase (n-C18:1) | CTP + H+ + 1,2-dioctadec-11-enoyl-sn-glycerol 3-phosphate → CDP-1,2-dioctadec-11-enoylglycerol + Diphosphate | cytosol | 2.7.7.41 | STM14_RS01695 or WP_000922422.1 | -
CDP-Diacylglycerol pyrophostatase (n-C18:1) | CDP-1,2-dioctadec-11-enoylglycerol + H2O → CMP + 2 H+ + 1,2-dioctadec-11-enoyl-sn-glycerol 3-phosphate | cytosol | 3.6.1.26 | WP_000750761.1 or STM14_RS21390 | -
Phosphatidylglycerol synthase (n-C18:1) | CDP-1,2-dioctadec-11-enoylglycerol + Glycerol 3-phosphate → CMP + H+ + Phosphatidylglycerophosphate (dioctadec-11-enoyl, n-C18:1) | cytosol | 2.7.8.5 | STM14_RS10635 or WP_001160192.1 | -
phosphatidylglycerol phosphate phosphatase (n-C18:1) | H2O + Phosphatidylglycerophosphate (dioctadec-11-enoyl, n-C18:1) → Phosphatidylglycerol (dioctadec-11-enoyl, n-C18:1) + phosphate | cytosol | 3.1.3.27 | (WP_000154063.1 or STM14_RS02720) or (STM14_RS09450 or WP_000948651.1) | -
Phosphatidylserine syntase (n-C18:1) | CDP-1,2-dioctadec-11-enoylglycerol + L-serine → CMP + H+ + phosphatidylserine (dioctadec-11-enoyl, n-C18:1) | cytosol | 2.7.8.8 | STM14_RS14515 | -
Phosphatidylserine decarboxylase (n-C18:1) | H+ + phosphatidylserine (dioctadec-11-enoyl, n-C18:1) → CO2 + phosphatidylethanolamine (dioctadec-11-enoyl, n-C18:1) | cytosol | 4.1.1.65 | STM14_RS22820 | -
Lysophospholipase L1 (2-acylglycerophosphotidate, n-C18:1) | 1-octadec-11-enoyl-sn-glycerol 3-phosphate + H2O → Glycerol 3-phosphate + H+ + octadecenoate (n-C18:1) | cytosol | 3.1.1.5 | STM14_RS20865 or WP_000487685.1 | -
anteisopentadecanoyl-glycerol-3-phosphate O-acyltransferase | fa4coa,Anteiso-C15:0 CoA Anteisopentadecanoyl-CoA + Glycerol 3-phosphate + H+ → 1-anteisopentadecanoyl-sn-glycerol 3-phosphate (12-methyl-tetradecanoyl, anteiso-C15) + CoA | cytosol | 2.3.1.15 | (WP_001272784.1 or STM14_RS22240) or (STM14_RS17110 and STM14_RS06465) | -
anteisopentadecanoyl-1-acylglycerol-3-phosphate O-acyltransferase | 1-anteisopentadecanoyl-sn-glycerol 3-phosphate (12-methyl-tetradecanoyl, anteiso-C15) + fa4coa,Anteiso-C15:0 CoA Anteisopentadecanoyl-CoA → CoA + H+ + 1,2-dianteisopentadecanoyl-sn-glycerol 3-phosphate (12-methyl-tetradecanoyl, anteiso-C15) | cytosol | 2.3.1.51 | STM14_RS16940 or WP_000965730.1 | -
anteisopentadecanoyl-phosphatidate cytidylyltransferase | CTP + H+ + 1,2-dianteisopentadecanoyl-sn-glycerol 3-phosphate (12-methyl-tetradecanoyl, anteiso-C15) → CDP-1,2-dianteisopentadecanoylglycerol (12-methyl-tetradecanoyl, anteiso-C15) + Diphosphate | cytosol | 2.7.7.41 | WP_000922422.1 or STM14_RS01695 | -
anteisopentadecanoyl-CDPdiacylglycerolsn-glycerol-3-phosphate 3-phosphatidyltransferase | CDP-1,2-dianteisopentadecanoylglycerol (12-methyl-tetradecanoyl, anteiso-C15) + Glycerol 3-phosphate → CMP + H+ + Phosphatidylglycerophosphate (12-methyl-tetradecanoyl, anteiso-C15) | cytosol | 2.7.8.5 | STM14_RS10635 or WP_001160192.1 | -
anteisopentadecanoyl-Phosphatidylglycerophosphate phosphohydrolase | H2O + Phosphatidylglycerophosphate (12-methyl-tetradecanoyl, anteiso-C15) → Phosphatidylglycerol (12-methyl-tetradecanoyl, anteiso-C15) + phosphate | cytosol | 3.1.3.27 | (WP_000154063.1 or STM14_RS02720) or (WP_000948651.1 or STM14_RS09450) | -
anteisopentadecanoyl-CDPdiacylglycerol-serine O-phosphatidyltransferase | CDP-1,2-dianteisopentadecanoylglycerol (12-methyl-tetradecanoyl, anteiso-C15) + L-serine → CMP + H+ + Phosphatidylserine (12-methyl-tetradecanoyl, anteiso-C15) | cytosol | 2.7.8.8 | STM14_RS14515 | -
anteisopentadecanoyl-phosphatidylserine decarboxylase | H+ + Phosphatidylserine (12-methyl-tetradecanoyl, anteiso-C15) → CO2 + Phosphatidylethanolamine (12-methyl-tetradecanoyl, anteiso-C15) | cytosol | 4.1.1.65 | STM14_RS22820 | -
anteisoheptadecanoyl-glycerol-3-phosphate O-acyltransferase | fa12coa,Anteiso-C17:0 CoA Anteisoheptadecanoyl-CoA + Glycerol 3-phosphate → 1-anteisoheptadecanoyl-sn-glycerol 3-phosphate (14-methyl-hexadecanoyl, anteiso-C17) + CoA | cytosol | 2.3.1.15 | (WP_001272784.1 or STM14_RS22240) or (STM14_RS06465 and STM14_RS17110) | -
anteisoheptadecanoyl-1-acylglycerol-3-phosphate O-acyltransferase | 1-anteisoheptadecanoyl-sn-glycerol 3-phosphate (14-methyl-hexadecanoyl, anteiso-C17) + fa12coa,Anteiso-C17:0 CoA Anteisoheptadecanoyl-CoA → CoA + 1,2-dianteisoheptadecanoyl-sn-glycerol 3-phosphate (14-methyl-hexadecanoyl, anteiso-C17) | cytosol | 2.3.1.51 | STM14_RS16940 or WP_000965730.1 | -
anteisoheptadecanoyl-phosphatidate cytidylyltransferase | CTP + H+ + 1,2-dianteisoheptadecanoyl-sn-glycerol 3-phosphate (14-methyl-hexadecanoyl, anteiso-C17) → CDP-1,2-dianteisoheptadecanoylglycerol (14-methyl-hexadecanoyl, anteiso-C17) + Diphosphate | cytosol | 2.7.7.41 | STM14_RS01695 or WP_000922422.1 | -
anteisoheptadecanoyl-CDPdiacylglycerolsn-glycerol-3-phosphate 3-phosphatidyltransferase | CDP-1,2-dianteisoheptadecanoylglycerol (14-methyl-hexadecanoyl, anteiso-C17) + Glycerol 3-phosphate → CMP + H+ + Phosphatidylglycerophosphate (14-methyl-hexadecanoyl, anteiso-C17) | cytosol | 2.7.8.5 | STM14_RS10635 or WP_001160192.1 | -
anteisoheptadecanoyl-Phosphatidylglycerophosphate phosphohydrolase | H2O + Phosphatidylglycerophosphate (14-methyl-hexadecanoyl, anteiso-C17) → Phosphatidylglycerol (14-methyl-hexadecanoyl, anteiso-C17) + phosphate | cytosol | 3.1.3.27 | (WP_000154063.1 or STM14_RS02720) or (WP_000948651.1 or STM14_RS09450) | -
anteisoheptadecanoyl-CDPdiacylglycerol-serine O-phosphatidyltransferase | CDP-1,2-dianteisoheptadecanoylglycerol (14-methyl-hexadecanoyl, anteiso-C17) + L-serine → CMP + H+ + Phosphatidylserine (14-methyl-hexadecanoyl, anteiso-C17) | cytosol | 2.7.8.8 | STM14_RS14515 | -
anteisoheptadecanoyl-phosphatidylserine decarboxylase | H+ + Phosphatidylserine (14-methyl-hexadecanoyl, anteiso-C17) → CO2 + Phosphatidylethanolamine (14-methyl-hexadecanoyl, anteiso-C17) | cytosol | 4.1.1.65 | STM14_RS22820 | -